Pathway: Porphyrin metabolism - Capnocytophaga sp. H2931
KEGG pathway capq00860
Organism: Capnocytophaga sp. H2931 (Prokaryotes > Bacteria > Bacteroidota > Capnocytophaga)
The steps and any description are KEGG's general ones. This genome's genes are matched to them by orthology.
Class: Metabolism > Metabolism of cofactors and vitamins

Porphyrins are a group of chemical compounds with the backbone ring structure consisting of four linked pyrrole units. Metal complexes of porphyrins, as well as those of corrinoids with the one-carbon shorter ring structure, play important biological roles. They include iron-containing heme, magnesium-containing chlorophyll, nickel-containing coenzyme F430 and cobalt-containing cobamide (such as vitamin B12 coenzyme) as shown in this map.

Heme biosynthesis, plants and bacteria, glutamate => heme (module M00121, complete in this genome):
Step 1: L-Glutamate => L-Glutamyl-tRNA(Glu). tRNA(Glu) + L-Glutamate + ATP <=> L-Glutamyl-tRNA(Glu) + Diphosphate + AMP (R05578, EC 6.1.1.17). Catalysed by glutamyl-tRNA synthetase: CGC52_03465.
Step 2: L-Glutamyl-tRNA(Glu) => (S)-4-Amino-5-oxopentanoate. L-Glutamyl-tRNA(Glu) + NADPH + H+ <=> (S)-4-Amino-5-oxopentanoate + tRNA(Glu) + NADP+ (R04109, EC 1.2.1.70). Catalysed by glutamyl-tRNA reductase: hemA (CGC52_08570).
Step 3: (S)-4-Amino-5-oxopentanoate => 5-Aminolevulinate. 5-Aminolevulinate <=> (S)-4-Amino-5-oxopentanoate (R02272, EC 5.4.3.8). Catalysed by glutamate-1-semialdehyde 2,1-aminomutase: hemL (CGC52_10165).
Step 4: 5-Aminolevulinate => Porphobilinogen. 2 5-Aminolevulinate <=> Porphobilinogen + 2 H2O (R00036, EC 4.2.1.24). Catalysed by porphobilinogen synthase: CGC52_07500.
Step 5: Porphobilinogen => Hydroxymethylbilane. 4 Porphobilinogen + H2O <=> Hydroxymethylbilane + 4 Ammonia (R00084, EC 2.5.1.61). Catalysed by hydroxymethylbilane synthase: CGC52_08260.
Step 6: Hydroxymethylbilane => Uroporphyrinogen III. Hydroxymethylbilane <=> Uroporphyrinogen III + H2O (R03165, EC 4.2.1.75). Catalysed by uroporphyrinogen-III synthase: CGC52_05995, CGC52_08470.
Step 7: Uroporphyrinogen III => Coproporphyrinogen III. Uroporphyrinogen III <=> Coproporphyrinogen III + 4 CO2 (R03197, EC 4.1.1.37). Catalysed by uroporphyrinogen decarboxylase: hemE (CGC52_00600).
Step 8: Coproporphyrinogen III => Protoporphyrinogen IX. Coproporphyrinogen III + 2 S-Adenosyl-L-methionine <=> Protoporphyrinogen IX + 2 CO2 + 2 L-Methionine + 2 5'-Deoxyadenosine (R06895, EC 1.3.98.3). Catalysed by oxygen-independent coproporphyrinogen III oxidase: hemN (CGC52_02340).
Step 9: Protoporphyrinogen IX => Protoporphyrin. Protoporphyrinogen IX + 3 Quinone <=> Protoporphyrin + 3 Hydroquinone (R09489, EC 1.3.5.3). Catalysed by menaquinone-dependent protoporphyrinogen oxidase: CGC52_01695.
Step 10: Protoporphyrin => Heme. Protoporphyrin + Fe2+ <=> Heme + 2 H+ (R00310, EC 4.98.1.1). Catalysed by protoporphyrin/coproporphyrin ferrochelatase: CGC52_01690.

Further reactions:
* Coproporphyrin III => Fe-coproporphyrin III. Fe-coproporphyrin III + 2 H+ <=> Coproporphyrin III + Fe2+ (R11329, EC 4.99.1.9). Catalysed by protoporphyrin/coproporphyrin ferrochelatase: CGC52_01690.
* Uroporphyrinogen I => Coproporphyrinogen I. Uroporphyrinogen I <=> Coproporphyrinogen I + 4 CO2 (R04972, EC 4.1.1.37). Catalysed by uroporphyrinogen decarboxylase: hemE.

Modules complete in this genome:
* Heme biosynthesis, plants and bacteria, glutamate => heme (M00121)
